One subsystem of AGORA2 Escherichia coli EC4196, a genome-scale metabolic model of Escherichia coli EC4196, version 2.01: 12 reactions and 24 genes.

reaction | equation | compartment | EC | gene rule | PMID
D-Glutamate hydro-lyase (cyclizing) | D-Glutamate <=> 5-Oxo-D-proline + H2O | cytosol | - | ECEC4196_RS09460 | -
glutamate racemase | D-Glutamate <=> L-glutamate | cytosol | 5.1.1.3 | 1005524.3.4732.peg | -
4-aminobutyrate transaminase | 4-Aminobutanoate + 2-Oxoglutarate <=> L-glutamate + Succinic semialdehyde | cytosol | 2.6.1.19 | ECEC4196_RS17175 or ECEC4196_RS09265 | -
L-Alanine Transaminase | 2-Oxoglutarate + L-alanine <=> L-glutamate + Pyruvate | cytosol | 2.6.1.2 | 1005524.3.2890.peg | -
ATP:L-glutamate 1-phosphotransferase | ATP + L-glutamate + H+ <=> ADP + L-Glutamyl 1-phosphate | cytosol | - | WP_001301560.1 or ECEC4196_RS07915 | -
Glutamine Synthetase | ATP + L-glutamate + Ammonium => ADP + L-glutamine + H+ + phosphate | cytosol | 6.3.1.2 | 1005524.3.4621_18.peg | -
glutaminase | L-glutamine + H2O => L-glutamate + Ammonium | cytosol | 1.4.1.13, 1.4.7.1, 3.5.1.2, 3.5.1.38, 4.3.3.6, 6.3.4.2, 6.3.5.2, 6.3.5.4, 6.3.5.5 | 1005524.3.1849.peg or 1005524.3.517.peg | -
Glutamate Decarboxylase | L-glutamate + H+ => 4-Aminobutanoate + CO2 | cytosol | 4.1.1.15 | (WP_000372226.1 or WP_000358915.1 or ECEC4196_RS04980 or ECEC4196_RS16450 or ECEC4196_RS04975 or ECEC4196_RS16460) or (WP_000978640.1 or WP_001295380.1) | -
L-Glutamate:NADP+ oxidoreductase (transaminating) | 2 L-glutamate + NADP+ <=> 2-Oxoglutarate + L-glutamine + H+ + NADPH | cytosol | 1.4.1.13 | (ECEC4196_RS09405 or ECEC4196_RS06490) and ECEC4196_RS06495 | -
glutamate synthase (NADH2) | 2-Oxoglutarate + L-glutamine + H+ + NADH => 2 L-glutamate + NAD+ | cytosol | 1.4.1.13 | 1005524.3.3899_1.peg or 1005524.3.3900_2.peg | -
1-pyrroline-5-carboxylate dehydrogenase | 1-Pyrroline-5-carboxylate + 2 H2O + NAD+ => L-glutamate + H+ + NADH | cytosol | 1.5.1.12 | ECEC4196_RS20200 | -
1-pyrroline-5-carboxylate dehydrogenase | L-Glutamate 5-semialdehyde + H2O + NAD+ => L-glutamate + 2 H+ + NADH | cytosol | 1.5.1.12 | ECEC4196_RS20200 | -

Genes: ECEC4196_RS17175, ECEC4196_RS09265, 1005524.3.2890.peg, WP_001301560.1, ECEC4196_RS07915, 1005524.3.4621_18.peg, WP_000372226.1, WP_000358915.1, ECEC4196_RS04980, ECEC4196_RS16450, ECEC4196_RS04975, ECEC4196_RS16460, WP_000978640.1, WP_001295380.1, ECEC4196_RS09460, 1005524.3.1849.peg, 1005524.3.517.peg, ECEC4196_RS09405, ECEC4196_RS06490, ECEC4196_RS06495, 1005524.3.4732.peg, 1005524.3.3899_1.peg, 1005524.3.3900_2.peg, ECEC4196_RS20200

Subsystem: Glutamate metabolism